AGORA2 Klebsiella pneumoniae UHKPC22: Methane metabolism
Organism: Klebsiella pneumoniae UHKPC22
7 reactions and 11 genes.
Reactions are grouped by the subsystem they have in other AGORA2 strains.

1. 6-phospho-3-hexuloisomerase (6P3HXI), EC 5.3.1.27
   D-arabino-6-Phospho-hex-3-ulose <=> D-Fructose 6-phosphate  (cytoplasm)
   Genes: WP_002923185.1 or HK38_RS17520 or WP_002914200.1 or WP_002922139.1 or HK38_RS26475 or WP_002891476.1

2. aldehyde dehydrogenase (formaldehyde, NAD) (ALDD1), EC 1.2.1.46
   formaldehyde + H2O + NAD+ => Formate + 2 H+ + NADH  (cytoplasm)

3. Formylmethanofurate Hydrolase (FMFURHL)
   Formylmethanofuran + H2O <=> Formate + Methanofuran  (cytoplasm)
   Genes: WP_004152693.1

4. alpha,beta-Dihydroxyethyl-TPP:formaldehyde glycolaldehydetransferase (FALDGAT)
   alpha,beta-Dihydroxyethyl-ThDP + formaldehyde <=> glycerone + H+ + Thiamine diphosphate  (cytoplasm)
   Genes: WP_002891360.1

5. D-Xylulose-5-phosphate:formaldehyde glycolaldehydetransferase (X5PGAT)
   formaldehyde + D-xylulose 5-phosphate(2-) <=> glycerone + Glyceraldehyde 3-phosphate  (cytoplasm)
   Genes: WP_002891360.1

6. formaldehyde dehydrogenase (FALDH2), EC 1.1.1, 1.1.1.284
   hydroxymethylglutathione + NAD+ <=> S-formylglutathionate(1-) + H+ + NADH  (cytoplasm)
   Genes: HK38_RS19795 or HK38_RS05190

7. S-(hydroxymethyl)glutathione:NADP+ oxidoreductase (SHMGTyOX), EC 1.1.1.284
   S-(hydroxymethyl)glutathione(1-) + NADP+ <=> S-formylglutathionate(1-) + H+ + NADPH  (cytoplasm)
   Genes: WP_004140529.1 or HK38_RS19795 or HK38_RS05190

Genes: WP_002923185.1, HK38_RS17520, WP_002914200.1, WP_002922139.1, HK38_RS26475, WP_002891476.1, WP_002891360.1, HK38_RS19795, HK38_RS05190, WP_004152693.1, WP_004140529.1